One subsystem of iCN718 strain model 470.1311, a genome-scale metabolic model of Acinetobacter baumannii strain 470.1311: 9 reactions and 10 genes.

reaction | equation | compartment | EC | gene rule | PMID
Isocitrate lyase | Isocitrate ⇌ Glyoxylate + Succinate | cytosol | 4.1.3.1 | ABAYE2783 | -
Malate synthase | Acetyl-CoA + Glyoxylate + H2O → Coenzyme A + H+ + L-Malate | cytosol | 2.3.3.9 | ABAYE2053 | -
Formate dehydrogenase | Formate + Nicotinamide adenine dinucleotide → CO2 + Nicotinamide adenine dinucleotide - reduced | cytosol | 1.2.1.2 | ABAYE0850 | -
Glycolaldehyde dehydrogenase | Glycolaldehyde + H2O + Nicotinamide adenine dinucleotide → Glycolate C2H3O3 + 2 H+ + Nicotinamide adenine dinucleotide - reduced | cytosol | 1.2.1.21 | - | -
Phosphoglycolate phosphatase | 2-Phosphoglycolate + H2O → Glycolate C2H3O3 + Phosphate | cytosol | 3.1.3.18 | ABAYE0081 or ABAYE2988 or ABAYE3373 or ABAYE3498 or ABAYE3835 | -
Tartronate semialdehyde reductase | 2-Hydroxy-3-oxopropanoate + H+ + Nicotinamide adenine dinucleotide - reduced ⇌ (R)-Glycerate + Nicotinamide adenine dinucleotide | cytosol | 1.1.1, 1.1.1.60 | ABAYE1786 | -
Tartronate semialdehyde reductase (NADP) | 2-Hydroxy-3-oxopropanoate + H+ + Nicotinamide adenine dinucleotide phosphate - reduced ⇌ (R)-Glycerate + Nicotinamide adenine dinucleotide phosphate | cytosol | - | ABAYE1786 | -
Tartrate dehydrogenase | Nicotinamide adenine dinucleotide + L-tartrate ⇌ H+ + Nicotinamide adenine dinucleotide - reduced + Oxaloglycolate C4H2O6 | cytosol | 1.1.1.93 | ABAYE2964 | -
Tartrate dehydrogenase | Nicotinamide adenine dinucleotide + Meso Tartaric acid C4H4O6 ⇌ H+ + Nicotinamide adenine dinucleotide - reduced + Oxaloglycolate C4H2O6 | cytosol | 1.1.1.93 | ABAYE2964 | -

Genes: ABAYE2053, ABAYE2783, ABAYE0850, ABAYE0081, ABAYE2988, ABAYE3373, ABAYE3498, ABAYE3835, ABAYE1786, ABAYE2964

Subsystem: Glyoxylate and dicarboxylate metabolism